AGORA2 Streptococcus agalactiae FSL S3 090: Heme synthesis
Organism: Streptococcus agalactiae FSL S3 090
7 reactions and 1 gene.

1. Ferrochelatase, Cytosol
   Fe2+ + Protoporphyrin → 2 H+ + Protoheme  (cytosol)

2. glutamate-1-semialdehyde aminotransferase, EC 5.4.3.8
   L-Glutamate 1-semialdehyde ⇌ 5-Amino-4-oxopentanoate  (cytosol)

3. Porphobilinogen Synthase, EC 4.2.1.24
   2 5-Amino-4-oxopentanoate → 2 H2O + H+ + Porphobilinogen  (cytosol)

4. Hydroxymethylbilane Synthase, EC 2.5.1.61, 4.3.1.8
   H2O + 4 Porphobilinogen → Hydroxymethylbilane + 4 Ammonium  (cytosol)

5. Uroporphyrinogen-Iii Synthase, EC 4.2.1.75
   Hydroxymethylbilane → H2O + Uroporphyrinogen III  (cytosol)

6. Uroporphyrinogen Decarboxylase (Uroporphyrinogen Iii), EC 4.1.1.37
   4 H+ + Uroporphyrinogen III → 4 CO2 + Coproporphyrinogen III  (cytosol)

7. Coproporphyrinogen Oxidase (O2 Required), EC 1.3.3.3
   Coproporphyrinogen III + 2 H+ + O2 → 2 CO2 + 2 H2O + Protoporphyrinogen IX  (cytosol)
   Genes: SAG0038_RS118050